2-Oxocarboxylic acid metabolism - Aliivibrio fischeri MJ11
KEGG pathway vfm01210
Organism: Aliivibrio fischeri MJ11 (Prokaryotes > Bacteria > other Gammaproteobacteria > Aliivibrio)
Projected from a reference pathway through KEGG orthologs, so not all of it need apply to this organism.
Class: Pathway map

## Valine/isoleucine biosynthesis, pyruvate => valine / 2-oxobutanoate => isoleucine (module M00019, complete in this genome)
(1) Pyruvate => (S)-2-Acetolactate. (S)-2-Acetolactate + CO2 <=> 2 Pyruvate (R00226, EC 2.2.1.6). Catalysed by acetolactate synthase I/II/III large subunit: ilvB_1 (VFMJ11_2375), ilvB_2 (VFMJ11_2691); acetolactate synthase I/III small subunit: ilvN (VFMJ11_2374); acetolactate synthase II small subunit: VFMJ11_2692.
(2) (S)-2-Acetolactate <=> 3-Hydroxy-3-methyl-2-oxobutanoic acid (R05071, EC 1.1.1.86). Catalysed by ketol-acid reductoisomerase: VFMJ11_2657.
(3) 3-Hydroxy-3-methyl-2-oxobutanoic acid => (R)-2,3-Dihydroxy-3-methylbutanoate. (R)-2,3-Dihydroxy-3-methylbutanoate + NADP+ <=> 3-Hydroxy-3-methyl-2-oxobutanoic acid + NADPH + H+ (R04440, EC 1.1.1.86). Catalysed by ketol-acid reductoisomerase: VFMJ11_2657.
Alternative to steps 2-3: (S)-2-Acetolactate => (R)-2,3-Dihydroxy-3-methylbutanoate. (R)-2,3-Dihydroxy-3-methylbutanoate + NADP+ <=> (S)-2-Acetolactate + NADPH + H+ (R04439, EC 1.1.1.86). Catalysed by ketol-acid reductoisomerase: VFMJ11_2657.
(4) (R)-2,3-Dihydroxy-3-methylbutanoate => 3-Methyl-2-oxobutanoic acid. (R)-2,3-Dihydroxy-3-methylbutanoate <=> 3-Methyl-2-oxobutanoic acid + H2O (R04441, EC 4.2.1.9). Catalysed by dihydroxy-acid dehydratase: ilvD (VFMJ11_2694), VFMJ11_A0041.
(5) 3-Methyl-2-oxobutanoic acid <=> L-Valine. L-Valine + 2-Oxoglutarate <=> 3-Methyl-2-oxobutanoic acid + L-Glutamate (R01214, EC 2.6.1.42). Catalysed by branched-chain amino acid aminotransferase: ilvE (VFMJ11_2693).
(6) New starting compound: 2-Oxobutanoate => (S)-2-Aceto-2-hydroxybutanoate. Pyruvate + 2-Oxobutanoate <=> (S)-2-Aceto-2-hydroxybutanoate + CO2 (R08648, EC 2.2.1.6). Catalysed by acetolactate synthase I/II/III large subunit: ilvB_1, ilvB_2; acetolactate synthase I/III small subunit: ilvN; acetolactate synthase II small subunit: VFMJ11_2692.
(7) (S)-2-Aceto-2-hydroxybutanoate <=> (R)-3-Hydroxy-3-methyl-2-oxopentanoate (R05069, EC 1.1.1.86). Catalysed by ketol-acid reductoisomerase: VFMJ11_2657.
(8) (R)-3-Hydroxy-3-methyl-2-oxopentanoate => (R)-2,3-Dihydroxy-3-methylpentanoate. (R)-2,3-Dihydroxy-3-methylpentanoate + NADP+ <=> (R)-3-Hydroxy-3-methyl-2-oxopentanoate + NADPH + H+ (R05068, EC 1.1.1.86). Catalysed by ketol-acid reductoisomerase: VFMJ11_2657.
(9) (R)-2,3-Dihydroxy-3-methylpentanoate => (S)-3-Methyl-2-oxopentanoic acid. (R)-2,3-Dihydroxy-3-methylpentanoate <=> (S)-3-Methyl-2-oxopentanoic acid + H2O (R05070, EC 4.2.1.9). Catalysed by dihydroxy-acid dehydratase: ilvD, VFMJ11_A0041.
(10) (S)-3-Methyl-2-oxopentanoic acid <=> L-Isoleucine. L-Isoleucine + 2-Oxoglutarate <=> (S)-3-Methyl-2-oxopentanoic acid + L-Glutamate (R02199, EC 2.6.1.42). Catalysed by branched-chain amino acid aminotransferase: ilvE.

## Citrate cycle, first carbon oxidation, oxaloacetate => 2-oxoglutarate (module M00010, complete in this genome)
(1) Oxaloacetate + Acetyl-CoA => Citrate. Citrate + CoA <=> Acetyl-CoA + H2O + Oxaloacetate (R00351, EC 2.3.3.1). Catalysed by citrate synthase: gltA (VFMJ11_0856).
(2) Citrate => Isocitrate. Citrate <=> cis-Aconitate + H2O (R01325, EC 4.2.1.3). Catalysed by aconitate hydratase 2 / 2-methylisocitrate dehydratase: acnB (VFMJ11_2266). Then: Isocitrate <=> cis-Aconitate + H2O (R01900, EC 4.2.1.3). Catalysed by aconitate hydratase 2 / 2-methylisocitrate dehydratase: acnB. Alternatively: Citrate <=> Isocitrate (R01324, EC 4.2.1.3). Catalysed by aconitate hydratase 2 / 2-methylisocitrate dehydratase: acnB.
(3) Isocitrate => 2-Oxoglutarate. Isocitrate + NADP+ <=> Oxalosuccinate + NADPH + H+ (R01899, EC 1.1.1.42). Catalysed by isocitrate dehydrogenase: VFMJ11_1902. Then: Oxalosuccinate <=> 2-Oxoglutarate + CO2 (R00268, EC 1.1.1.42). Catalysed by isocitrate dehydrogenase: VFMJ11_1902. Alternatively: Isocitrate + NADP+ <=> 2-Oxoglutarate + CO2 + NADPH + H+ (R00267, EC 1.1.1.42). Catalysed by isocitrate dehydrogenase: VFMJ11_1902.

## Ornithine biosynthesis, glutamate => ornithine (module M00028, complete in this genome)
(1) L-Glutamate => N-Acetyl-L-glutamate. Acetyl-CoA + L-Glutamate <=> CoA + N-Acetyl-L-glutamate (R00259, EC 2.3.1.1). Catalysed by argininosuccinate lyase / amino-acid N-acetyltransferase: argH (VFMJ11_2415); amino-acid N-acetyltransferase: argA (VFMJ11_0599).
(2) N-Acetyl-L-glutamate => N-Acetyl-L-glutamate 5-phosphate. ATP + N-Acetyl-L-glutamate <=> ADP + N-Acetyl-L-glutamate 5-phosphate (R02649, EC 2.7.2.8). Catalysed by acetylglutamate kinase: argB (VFMJ11_2417).
(3) N-Acetyl-L-glutamate 5-phosphate => N-Acetyl-L-glutamate 5-semialdehyde. N-Acetyl-L-glutamate 5-semialdehyde + Orthophosphate + NADP+ <=> N-Acetyl-L-glutamate 5-phosphate + NADPH + H+ (R03443, EC 1.2.1.38). Catalysed by N-acetyl-gamma-glutamyl-phosphate reductase: argC (VFMJ11_2418).
(4) N-Acetyl-L-glutamate 5-semialdehyde => N-Acetylornithine. N-Acetylornithine + 2-Oxoglutarate <=> N-Acetyl-L-glutamate 5-semialdehyde + L-Glutamate (R02283, EC 2.6.1.11). Catalysed by acetylornithine/N-succinyldiaminopimelate aminotransferase: VFMJ11_2396.
(5) N-Acetylornithine => L-Ornithine. N-Acetylornithine + H2O <=> Acetate + L-Ornithine (R00669, EC 3.5.1.16). Catalysed by acetylornithine deacetylase: argE (VFMJ11_2419).

## Leucine biosynthesis, 2-oxoisovalerate => 2-oxoisocaproate (module M00432, complete in this genome)
(1) 3-Methyl-2-oxobutanoic acid + Acetyl-CoA => alpha-Isopropylmalate. alpha-Isopropylmalate + CoA <=> Acetyl-CoA + 3-Methyl-2-oxobutanoic acid + H2O (R01213, EC 2.3.3.13). Catalysed by 2-isopropylmalate synthase: leuA (VFMJ11_0283).
(2) alpha-Isopropylmalate => (2R,3S)-3-Isopropylmalate. alpha-Isopropylmalate <=> 2-Isopropylmaleate + H2O (R03968, EC 4.2.1.33). Catalysed by 3-isopropylmalate/(R)-2-methylmalate dehydratase large subunit: leuC (VFMJ11_0281); 3-isopropylmalate/(R)-2-methylmalate dehydratase small subunit: leuD (VFMJ11_0280). Then: (2R,3S)-3-Isopropylmalate <=> 2-Isopropylmaleate + H2O (R04001, EC 4.2.1.33). Catalysed by 3-isopropylmalate/(R)-2-methylmalate dehydratase large subunit: leuC; 3-isopropylmalate/(R)-2-methylmalate dehydratase small subunit: leuD.
(3) (2R,3S)-3-Isopropylmalate => 4-Methyl-2-oxopentanoate. (2R,3S)-3-Isopropylmalate + NAD+ <=> (2S)-2-Isopropyl-3-oxosuccinate + NADH + H+ (R04426, EC 1.1.1.85). Catalysed by 3-isopropylmalate dehydrogenase: leuB (VFMJ11_0282). Then: 4-Methyl-2-oxopentanoate + CO2 <=> (2S)-2-Isopropyl-3-oxosuccinate (R01652). Non-enzymatic.

## Ectoine biosynthesis, aspartate => ectoine (module M00033, complete in this genome)
(1) L-Aspartate => 4-Phospho-L-aspartate. ATP + L-Aspartate <=> ADP + 4-Phospho-L-aspartate (R00480, EC 2.7.2.4). Catalysed by aspartate kinase: VFMJ11_0329, VFMJ11_0540, VFMJ11_A1236.
(2) 4-Phospho-L-aspartate => L-Aspartate 4-semialdehyde. L-Aspartate 4-semialdehyde + Orthophosphate + NADP+ <=> 4-Phospho-L-aspartate + NADPH + H+ (R02291, EC 1.2.1.11). Catalysed by aspartate-semialdehyde dehydrogenase: asd_1 (VFMJ11_1765), asd_2 (VFMJ11_1824).
(3) L-Aspartate 4-semialdehyde => L-2,4-Diaminobutanoate. L-Glutamate + L-Aspartate 4-semialdehyde <=> 2-Oxoglutarate + L-2,4-Diaminobutanoate (R06977, EC 2.6.1.76). Catalysed by diaminobutyrate-2-oxoglutarate transaminase: ectB (VFMJ11_A1234).
(4) L-2,4-Diaminobutanoate => N(gamma)-Acetyldiaminobutyrate. L-2,4-Diaminobutanoate + Acetyl-CoA <=> N(gamma)-Acetyldiaminobutyrate + CoA (R06978, EC 2.3.1.178). Catalysed by L-2,4-diaminobutyric acid acetyltransferase: ectA (VFMJ11_A1233).
(5) N(gamma)-Acetyldiaminobutyrate => Ectoine. N(gamma)-Acetyldiaminobutyrate <=> H2O + Ectoine (R06979, EC 4.2.1.108). Catalysed by L-ectoine synthase: ectC (VFMJ11_A1235).

## Isoleucine biosynthesis, pyruvate => 2-oxobutanoate (module M00535, partly present)
(1) Pyruvate => (R)-2-Methylmalate. Reaction R07399. No gene is listed for this step.
(2) (R)-2-Methylmalate => 2-Methylmaleate. (R)-2-Methylmalate <=> 2-Methylmaleate + H2O (R03896, EC 4.2.1.35). Catalysed by 3-isopropylmalate/(R)-2-methylmalate dehydratase large subunit: leuC; 3-isopropylmalate/(R)-2-methylmalate dehydratase small subunit: leuD.
(3) 2-Methylmaleate => D-erythro-3-Methylmalate. 2-Methylmaleate + H2O <=> D-erythro-3-Methylmalate (R03898, EC 4.2.1.35). Catalysed by 3-isopropylmalate/(R)-2-methylmalate dehydratase large subunit: leuC; 3-isopropylmalate/(R)-2-methylmalate dehydratase small subunit: leuD.
(4) D-erythro-3-Methylmalate => 2-Oxobutanoate. 2-Oxobutanoate + CO2 + NADH + H+ <=> D-erythro-3-Methylmalate + NAD+ (R00994, EC 1.1.1.85). Catalysed by 3-isopropylmalate dehydrogenase: leuB.

## Further reactions
2-Oxoglutarate <=> L-Glutamate. L-Alanine + 2-Oxoglutarate <=> Pyruvate + L-Glutamate (R00258, EC 2.6.1.2). Catalysed by alanine-synthesizing transaminase: VFMJ11_1798.
Links 2-Oxoglutarate + L-Phenylalanine and L-Glutamate + Phenylpyruvate. L-Phenylalanine + 2-Oxoglutarate <=> Phenylpyruvate + L-Glutamate (R00694, EC 2.6.1.1). Catalysed by aspartate aminotransferase: VFMJ11_A0319.
Links 2-Oxoglutarate + L-Tyrosine and L-Glutamate + 3-(4-Hydroxyphenyl)pyruvate. L-Tyrosine + 2-Oxoglutarate <=> 3-(4-Hydroxyphenyl)pyruvate + L-Glutamate (R00734, EC 2.6.1.1). Catalysed by aspartate aminotransferase: VFMJ11_A0319.
2-Oxoglutarate => Succinyl-CoA. 2-Oxoglutarate + CoA + NAD+ <=> Succinyl-CoA + CO2 + NADH + H+ (R08549, EC 1.2.1.105). Catalysed by 2-oxoglutarate dehydrogenase E1 component: sucA (VFMJ11_0861); dihydrolipoyl dehydrogenase: lpdA (VFMJ11_2292), VFMJ11_2413; 2-oxoglutarate dehydrogenase E2 component (dihydrolipoamide succinyltransferase): sucB (VFMJ11_0862).
2-Oxoadipate => Glutaryl-CoA. 2-Oxoadipate + CoA + NAD+ <=> Glutaryl-CoA + CO2 + NADH + H+ (R01933, EC 1.2.1.-). Catalysed by dihydrolipoyl dehydrogenase: lpdA, VFMJ11_2413; 2-oxoglutarate dehydrogenase E2 component (dihydrolipoamide succinyltransferase): sucB.
2-Oxoadipate <=> L-2-Aminoadipate. L-2-Aminoadipate + 2-Oxoglutarate <=> 2-Oxoadipate + L-Glutamate (R01939, EC 2.6.1.39). Catalysed by 2-aminoadipate transaminase: VFMJ11_A0984.
Pyruvate => Acetyl-CoA. Pyruvate + CoA + NAD+ <=> Acetyl-CoA + CO2 + NADH + H+ (R00209, EC 1.2.1.104). Catalysed by pyruvate dehydrogenase E1 component: aceE (VFMJ11_2294); dihydrolipoyl dehydrogenase: lpdA, VFMJ11_2413; pyruvate dehydrogenase E2 component (dihydrolipoyllysine-residue acetyltransferase): aceF (VFMJ11_2293).
3-Methyl-2-oxobutanoic acid => 2-Methylpropanoyl-CoA. 3-Methyl-2-oxobutanoic acid + CoA + NAD+ <=> 2-Methylpropanoyl-CoA + CO2 + NADH + H+ (R01210, EC 1.2.1.25). Catalysed by dihydrolipoyl dehydrogenase: lpdA, VFMJ11_2413.
2-Oxobutanoate <=> (S)-2-Aminobutanoate. (S)-2-Aminobutanoate + 2-Oxoglutarate <=> 2-Oxobutanoate + L-Glutamate (R10991, EC 2.6.1.42). Catalysed by branched-chain amino acid aminotransferase: ilvE.
(S)-3-Methyl-2-oxopentanoic acid => (S)-2-Methylbutanoyl-CoA. (S)-3-Methyl-2-oxopentanoic acid + CoA + NAD+ <=> (S)-2-Methylbutanoyl-CoA + CO2 + NADH + H+ (R03171, EC 1.2.1.25). Catalysed by dihydrolipoyl dehydrogenase: lpdA, VFMJ11_2413.
Oxaloacetate <=> L-Aspartate. L-Aspartate + 2-Oxoglutarate <=> Oxaloacetate + L-Glutamate (R00355, EC 2.6.1.1). Catalysed by aspartate aminotransferase: VFMJ11_A0319.
alpha-Isopropylmalate => (2R,3S)-3-Isopropylmalate. (2R,3S)-3-Isopropylmalate <=> alpha-Isopropylmalate (R10170, EC 4.2.1.33). Catalysed by 3-isopropylmalate/(R)-2-methylmalate dehydratase large subunit: leuC; 3-isopropylmalate/(R)-2-methylmalate dehydratase small subunit: leuD.
(2R,3S)-3-Isopropylmalate => 4-Methyl-2-oxopentanoate. (2R,3S)-3-Isopropylmalate + NAD+ <=> 4-Methyl-2-oxopentanoate + CO2 + NADH + H+ (R10052, EC 1.1.1.85). Catalysed by 3-isopropylmalate dehydrogenase: leuB.
4-Methyl-2-oxopentanoate <=> L-Leucine. L-Leucine + 2-Oxoglutarate <=> 4-Methyl-2-oxopentanoate + L-Glutamate (R01090, EC 2.6.1.42). Catalysed by branched-chain amino acid aminotransferase: ilvE.
4-Methyl-2-oxopentanoate => 3-Methylbutanoyl-CoA. 4-Methyl-2-oxopentanoate + CoA + NAD+ <=> 3-Methylbutanoyl-CoA + CO2 + NADH + H+ (R01651, EC 1.2.1.25). Catalysed by dihydrolipoyl dehydrogenase: lpdA, VFMJ11_2413.
L-Alanine <=> Pyruvate. L-Alanine + Glyoxylate <=> Pyruvate + Glycine (R00369, EC 2.6.1.44, 2.6.1.-). Catalysed by alanine-glyoxylate transaminase / serine-glyoxylate transaminase / serine-pyruvate transaminase: VFMJ11_0330; 2-aminoadipate transaminase: VFMJ11_A0984.
2-(2'-Methylthio)ethylmalic acid <=> 3-(2'-Methylthio)ethylmalic acid (R08620, EC 4.2.1.170). Catalysed by 3-isopropylmalate/(R)-2-methylmalate dehydratase large subunit: leuC.
Links 2-Oxo-5-methylthiopentanoic acid and Homomethionine. 2-Oxo-5-methylthiopentanoic acid + L-Amino acid <=> Homomethionine + 2-Oxo acid (R08622, EC 2.6.1.-). Catalysed by branched-chain amino acid aminotransferase: ilvE.
2-(3'-Methylthio)propylmalic acid <=> 3-(3'-Methylthio)propylmalic acid (R08624, EC 4.2.1.170). Catalysed by 3-isopropylmalate/(R)-2-methylmalate dehydratase large subunit: leuC.
Links 2-Oxo-6-methylthiohexanoic acid and Dihomomethionine. 2-Oxo-6-methylthiohexanoic acid + L-Amino acid <=> Dihomomethionine + 2-Oxo acid (R08626, EC 2.6.1.-). Catalysed by branched-chain amino acid aminotransferase: ilvE.
2-(4'-Methylthio)butylmalic acid <=> 3-(4'-Methylthio)butylmalic acid (R08628, EC 4.2.1.170). Catalysed by 3-isopropylmalate/(R)-2-methylmalate dehydratase large subunit: leuC.
2-(5'-Methylthio)pentylmalic acid <=> 3-(5'-Methylthio)pentylmalic acid (R08634, EC 4.2.1.170). Catalysed by 3-isopropylmalate/(R)-2-methylmalate dehydratase large subunit: leuC.
2-(6'-Methylthio)hexylmalic acid <=> 3-(6'-Methylthio)hexylmalic acid (R08641, EC 4.2.1.170). Catalysed by 3-isopropylmalate/(R)-2-methylmalate dehydratase large subunit: leuC.
2-(7'-Methylthio)heptylmalic acid <=> 3-(7'-Methylthio)heptylmalic acid (R08645, EC 4.2.1.170). Catalysed by 3-isopropylmalate/(R)-2-methylmalate dehydratase large subunit: leuC.

## Modules complete in this genome
Valine/isoleucine biosynthesis, pyruvate => valine / 2-oxobutanoate => isoleucine (M00019)
Ornithine biosynthesis, glutamate => ornithine (M00028)
Ectoine biosynthesis, aspartate => ectoine (M00033)
Citrate cycle, first carbon oxidation, oxaloacetate => 2-oxoglutarate (M00010)
Citrate cycle, second carbon oxidation, 2-oxoglutarate => oxaloacetate (M00011)
Leucine biosynthesis, 2-oxoisovalerate => 2-oxoisocaproate (M00432)
Pyruvate oxidation, pyruvate => acetyl-CoA (M00307)
